Pseudomonas_aeruginosa_UCBPP-PA14_SEED_model (liaochen1988/Source_code_for_Pseudomonas_Metabolomics_Paper): Terpenoid backbone biosynthesis
Organism: Pseudomonas aeruginosa
13 reactions and 8 genes.
The model file names no subsystems; reactions are grouped by the subsystem or pathway that their identifiers have in BiGG, VMH, KEGG or MetaCyc, so a group may be only a fragment of its pathway.

- NADPH + H+ + 1-Hydroxy-2-methyl-2-butenyl 4-diphosphate => H2O + NADP + DMAPP in the cytosol_0. dimethyallyl diphosphate:NADP+ oxidoreductase (EC 1.17.1.2), encoded by fig|287.6656.peg.5061.
- Isopentenyldiphosphate + DMAPP => PPi + H+ + Geranyldiphosphate in the cytosol_0. Dimethylallyl-diphosphate:isopentenyl-diphosphate (EC 2.5.1.1), encoded by unknown genes and fig|287.6656.peg.954.
- Isopentenyldiphosphate + Geranyldiphosphate => PPi + H+ + Farnesyldiphosphate in the cytosol_0. Geranyl-diphosphate:isopentenyl-diphosphate geranyltrans-transferase (EC 2.5.1.10), encoded by (fig|287.6656.peg.954 and unknown genes or fig|287.6656.peg.954.
- 8 Isopentenyldiphosphate + Farnesyldiphosphate <=> 8 PPi + 8 H+ + Bactoprenyl diphosphate in the cytosol_0. Undecaprenyl diphosphate synthase (EC 2.5.1.31), encoded by fig|287.6656.peg.1407.
- Farnesyldiphosphate + 3 Isopentenyldiphosphate => all-trans-Hexaprenyl diphosphate + 3 H+ + 3 PPi in the cytosol_0. 2E 6E farnesyl diphosphate isopentenyl diphosphate farnesyltranstransferase adding 3 isopentenyl units (EC 2.5.1.83), encoded by unknown gene.
- NADP + 2-C-methyl-D-erythritol4-phosphate <=> NADPH + H+ + 1-deoxy-D-xylulose5-phosphate in the cytosol_0. 1-Deoxy-D-xylulose-5-phosphate isomeroreductase (EC 1.1.1.267), encoded by fig|287.6656.peg.1409.
- NADH + H+ + 1-Hydroxy-2-methyl-2-butenyl 4-diphosphate => H2O + NAD + DMAPP in the cytosol_0. 1-hydroxy-2-methyl-2-(E)-butenyl 4-diphosphate reductase (dmpp) (EC 1.17.1.2), encoded by fig|287.6656.peg.5061.
- ATP + Mevalonic acid <=> ADP + H+ + 5-phosphomevalonate in the cytosol_0. ATP:(R)-mevalonate 5-phosphotransferase (EC 2.7.1.36), encoded by fig|287.6656.peg.2862.
- NADH + H+ + 1-Hydroxy-2-methyl-2-butenyl 4-diphosphate => H2O + NAD + Isopentenyldiphosphate in the cytosol_0. isopentenyl diphosphate NAD oxidoreductase (EC 1.17.1.2), encoded by fig|287.6656.peg.5061.
- CTP + 2-C-methyl-D-erythritol4-phosphate <=> PPi + 4--cytidine5-diphospho-2-C-methyl-D-erythritol in the cytosol_0. CTP: 2-C-Methyl-D-erythritol 4-phosphate cytidylyltransferase (EC 2.7.7.60), encoded by fig|287.6656.peg.1426.
- ATP + 4--cytidine5-diphospho-2-C-methyl-D-erythritol <=> ADP + H+ + 2-phospho-4--cytidine5-diphospho-2-C-methyl-D-erythritol in the cytosol_0. ATP 4 Cytidine 5 diphospho 2 C methyl D erythritol 2 phosphotransferase (EC 2.7.1.148), encoded by fig|287.6656.peg.5182.
- 2-phospho-4--cytidine5-diphospho-2-C-methyl-D-erythritol <=> CMP + 2-C-methyl-D-erythritol2-4-cyclodiphosphate in the cytosol_0. 2 Phospho 4 cytidine 5 diphospho 2 C methyl D erythritol CMP lyase cyclizing (EC 4.6.1.12), encoded by fig|287.6656.peg.1432.
- NADPH + H+ + 1-Hydroxy-2-methyl-2-butenyl 4-diphosphate => H2O + NADP + Isopentenyldiphosphate in the cytosol_0. isopentenyl-diphosphate:NAD(P)+ oxidoreductase (EC 1.17.1.2), encoded by fig|287.6656.peg.5061.